Staphylococcus_aureus_subsp._aureus_MSSA476_SEED_model (yw595/SEED): Leucine Degradation and HMG-CoA Metabolism
Organism: Staphylococcus aureus subsp. aureus MSSA476
4 reactions and 4 genes.

1. L-Leucine:2-oxoglutarate aminotransferase (rxn00806), EC 2.6.1.6
   2-Oxoglutarate + L-Leucine ⇌ L-Glutamate + 4MOP  (cytosol)
   Genes: peg.507

2. rxn07432, EC 1.2.4.4
   TPP + H+ + 4MOP → CO2 + 3-Methyl-1-hydroxybutyl-TPP  (cytosol)
   Genes: peg.1441 and peg.1442 and peg.1441

3. rxn07433, EC 1.2.4.4
   Lipoamide + 3-Methyl-1-hydroxybutyl-TPP ⇌ TPP + S-(3-Methylbutanoyl)-dihydrolipoamide-E  (cytosol)
   Genes: peg.1441 and peg.1442 and peg.1441

4. 3-methylbutanoyl-CoA:enzyme N6-(dihydrolipoyl)lysine (rxn06586), EC 2.3.1.168
   Dihydrolipoamide + Isovaleryl-CoA ⇌ CoA + S-(3-Methylbutanoyl)-dihydrolipoamide-E  (cytosol)
   Genes: peg.1440